L-homoserine biosynthesis in an organism or community that the file does not name
Subsystem of output_orthofinder_from_IAI1 (PaulineGHG/aucomana), a genome-scale metabolic model of an organism or community that the file does not name. It holds 3 reactions and 4 genes.

1. aspartate-semialdehyde dehydrogenase, NAD(P)-binding
   NADP+ + L-aspartate 4-semialdehyde + phosphate <=> L-aspartyl-4-phosphate + NADPH + H+  (cytosol)
   Genes: EcHS_A3633

2. fused aspartokinase I; homoserine dehydrogenase I
   L-aspartate + ATP => L-aspartyl-4-phosphate + ADP  (cytosol)
   Genes: (EcHS_A0003) or (EcHS_A4263) or (EcHS_A4174)

3. fused aspartokinase I; homoserine dehydrogenase I
   L-aspartate 4-semialdehyde + NAD(P)H + H+ => L-homoserine + NAD(P)+  (cytosol)
   Genes: (EcHS_A0003) or (EcHS_A4174)